GCF_964063755.1_Latilactobacillus_sakei_CIRM-BIA1912_protein_gapfilled_noO2_appliedMedium (Shinzen31/models_gapfilled): genome-scale metabolic model of an organism or community that the file does not name
File GCF_964063755.1_Latilactobacillus_sakei_CIRM-BIA1912_protein_gapfilled_noO2_appliedMedium.xml in the GitHub repository Shinzen31/models_gapfilled.

The model has 825 reactions, 822 metabolites and 493 genes. Metabolites by compartment: cytosol 746, extracellular space 76.
The model file names no subsystems; reactions are grouped by the subsystem or pathway that their identifiers have in BiGG, VMH, KEGG or MetaCyc, so a group may be only a fragment of its pathway.

Subsystems (reactions, genes):
- Reactions with no subsystem: 218, 166
- Transport: 79, 79
- Exchange and demand reactions: 77, 0
- Purine metabolism: 58, 49
- Pyrimidine metabolism: 54, 35
- Fatty acid biosynthesis: 34, 13
- Glycolysis / Gluconeogenesis: 16, 22
- Amino sugar and nucleotide sugar metabolism: 14, 13
- Pentose phosphate pathway: 13, 12
- Galactose metabolism: 11, 8
- Arginine and proline metabolism: 10, 8
- Glycerophospholipid metabolism: 10, 6
- Pantothenate and CoA biosynthesis: 9, 6
- Nicotinate and nicotinamide metabolism: 9, 6
- Pentose and glucuronate interconversions: 9, 7
- Peptidoglycan biosynthesis: 9, 6
- Alanine, aspartate and glutamate metabolism: 9, 10
- Folate biosynthesis: 8, 6
- One carbon pool by folate: 8, 7
- biotin biosynthesis I: 7, 5
- Terpenoid backbone biosynthesis: 7, 7
- Thiamine metabolism: 7, 7
- Phenylalanine, tyrosine and tryptophan biosynthesis: 7, 4
- Cysteine and methionine metabolism: 6, 6
- Pyruvate metabolism: 6, 9
- Fatty acid elongation: 6, 1
- Ubiquinone and other terpenoid-quinone biosynthesis: 6, 1
- Glycine, serine and threonine metabolism: 5, 9
- Starch and sucrose metabolism: 5, 2
- Fructose and mannose metabolism: 4, 4
- Glyoxylate and dicarboxylate metabolism: 4, 3
- Propanoate metabolism: 4, 7
- Glycerolipid metabolism: 4, 6
- Methane metabolism: 4, 3
- Streptomycin biosynthesis: 3, 3
- D-Glutamine and D-glutamate metabolism: 3, 3
- Lysine biosynthesis: 3, 2
- glycerol-3-phosphate to cytochrome bo oxidase electron transfer: 2, 1
- superpathway of histidine, purine, and pyrimidine biosynthesis: 2, 0
- Butanoate metabolism: 2, 2
- D-Alanine metabolism: 2, 3
- superpathway of menaquinol-8 biosynthesis II: 2, 0
- Porphyrin and chlorophyll metabolism: 2, 1
- Lipoic acid metabolism: 2, 1
- Carbon fixation in photosynthetic organisms: 2, 2
- Valine, leucine and isoleucine biosynthesis: 2, 1
- Phenylalanine metabolism: 2, 5
- Taurine and hypotaurine metabolism: 2, 4
- Riboflavin metabolism: 2, 1
- yersiniabactin biosynthesis: 2, 0
- Biosynthesis of type II polyketide backbone: 2, 0
- Inositol phosphate metabolism: 2, 1
- Nitrogen metabolism: 2, 0
- Glutathione metabolism: 2, 2
- peptidoglycan biosynthesis V (beta-lactam resistance): 2, 0
- Biotin metabolism: 2, 1
- (aminomethyl)phosphonate degradation: 1, 1
- glycerol degradation V: 1, 1
- Lysine degradation: 1, 0
- base-degraded thiamine salvage: 1, 1
- sedoheptulose bisphosphate bypass: 1, 1
- Tryptophan metabolism: 1, 0
- 1,3-propanediol biosynthesis (engineered): 1, 1
- Sulfur metabolism: 1, 2
- demethylmenaquinol-8 biosynthesis II: 1, 0
- superpathway of purine nucleotides de novo biosynthesis II: 1, 0
- aerobic respiration I (cytochrome c): 1, 1
- superoxide radicals degradation: 1, 1
- glycerol degradation I: 1, 3
- enterobacterial common antigen biosynthesis: 1, 1
- 9-decynoate biosynthesis: 1, 2
- citrate lyase activation: 1, 1
- L-lysine degradation VII: 1, 0
- Benzoate degradation: 1, 1
- Aminoacyl-tRNA biosynthesis: 1, 1
- adenosylcobalamin biosynthesis I (anaerobic): 1, 0
- thiamine diphosphate biosynthesis I (E. coli): 1, 1
- pyrimidine deoxyribonucleotides de novo biosynthesis II: 1, 0
- Carbon fixation pathways in prokaryotes: 1, 1
- lovastatin biosynthesis: 1, 0
- glutamate removal from folates: 1, 0
- ATP biosynthesis: 1, 7
- Biosynthesis of siderophore group nonribosomal peptides: 1, 2
- pentose phosphate pathway (oxidative branch) I: 1, 1
- polyphosphate metabolism: 1, 0
- Lipopolysaccharide biosynthesis: 1, 2
- poly(glycerol phosphate) wall teichoic acid biosynthesis: 1, 0
- pyruvate fermentation to acetate and lactate I: 1, 4
- N10-formyl-tetrahydrofolate biosynthesis: 1, 0
- Fatty Acid Degradation: 1, 1
- poly(ribitol phosphate) wall teichoic acid biosynthesis I (B. subtilis): 1, 1
- Valine, leucine and isoleucine degradation: 1, 1
- superpathway of chorismate metabolism: 1, 0
- heterolactic fermentation: 1, 2
- rubber biosynthesis: 1, 1
- Synthesis and degradation of ketone bodies: 1, 1
- L-asparagine degradation II: 1, 0